gluconeogenesis I in an organism or community that the file does not name
Subsystem of Caccosoma_faecigallinarum_corn_gapFilled_adapted (ParkinsonLab/Chicken_microbiome), a genome-scale metabolic model of an organism or community that the file does not name. It holds 15 reactions and 9 genes.

- H+ + Oxaloacetate -> Pyruvate + CO2 in the cytosol. oxaloacetate carboxy-lyase (pyruvate-forming) (EC 4.1.1.112, 4.1.1.3, 7.2.4.2), encoded by k141_127_9611_8280 and k141_127_7542_6193.
- 2-Phospho-D-glycerate <-> H2O + Phosphoenolpyruvate in the cytosol. 2-phospho-D-glycerate hydro-lyase (phosphoenolpyruvate-forming) (EC 4.2.1.11), encoded by k141_132_1855_3147.
- D-glucose-6-phosphate <-> D-fructose-6-phosphate in the cytosol. D-glucose-6-phosphate aldose-ketose-isomerase (EC 5.3.1.9), encoded by k141_208_5380_4172.
- beta-D-Glucose 6-phosphate <-> D-fructose-6-phosphate in the cytosol. beta-D-Glucose 6-phosphate ketol-isomerase (EC 5.3.1.9), encoded by k141_208_5380_4172.
- D-fructose-1,6-bisphosphate <-> Glycerone-phosphate + Glyceraldehyde3-phosphate in the cytosol. D-fructose-1,6-bisphosphate D-glyceraldehyde-3-phosphate-lyase (glycerone-phosphate-forming) (EC 4.1.2.13, 4.1.2.7), encoded by k141_141_40513_39662.
- Glyceraldehyde3-phosphate <-> Glycerone-phosphate in the cytosol. D-glyceraldehyde-3-phosphate aldose-ketose-isomerase (EC 5.3.1.1), encoded by k141_216_45043_45783.
- Sedoheptulose 1,7-bisphosphate <-> Glycerone-phosphate + D-Erythrose4-phosphate in the cytosol. Sedoheptulose 1,7-bisphosphate D-glyceraldehyde-3-phosphate-lyase (EC 4.1.2.13, 4.1.2.7), encoded by k141_141_40513_39662.
- D-fructose-1-phosphate <-> Glycerone-phosphate + D-Glyceraldehyde in the cytosol. D-Fructose 1-phosphate D-glyceraldehyde-3-phosphate-lyase (EC 4.1.2.13, 4.1.2.7), encoded by k141_141_40513_39662.
- 1,6-di-O-phosphonato-beta-D-fructofuranose <-> Glycerone-phosphate + Glyceraldehyde3-phosphate in the cytosol. beta-D-fructose-1,6-bisphosphate D-glyceraldehyde-3-phosphate-lyase (glycerone-phosphate-forming) (EC 4.1.2.13, 4.1.2.7), encoded by k141_141_40513_39662.
- Phosphate + NAD + Glyceraldehyde3-phosphate <-> H+ + NADH + 1,3-Bisphospho-D-glycerate in the cytosol. D-Glyceraldehyde-3-phosphate:NAD+ oxidoreductase(phosphorylating) (EC 1.2.1.12), encoded by k141_216_42723_43745.
- ATP + 3-Phosphoglycerate <-> ADP + 1,3-Bisphospho-D-glycerate in the cytosol. ATP:3-phospho-D-glycerate 1-phosphotransferase (EC 2.7.2.3), encoded by k141_216_43820_45028.
- 2-Phospho-D-glycerate <-> 3-Phosphoglycerate in the cytosol. 2-Phospho-D-glycerate 2,3-phosphomutase (EC 5.4.2.12), encoded by k141_132_210_1781.
- D-glucose-6-phosphate <-> beta-D-Glucose 6-phosphate in the cytosol. alpha-D-Glucose 6-phosphate ketol-isomerase (EC 5.3.1.9), encoded by k141_208_5380_4172.
- 3-Phospho-D-erythronate <-> H2O + Phosphoenol-4-deoxy-3-tetrulosonate in the cytosol. 3-Phospho-D-erythronate hydro-lyase (EC 4.2.1.11), encoded by k141_132_1855_3147.
- 6-O-phosphonato-alpha-D-glucopyranose <-> 6-O-phosphonato-beta-D-fructofuranose in the cytosol. alpha-D-Glucose 6-phosphate ketol-isomerase (EC 5.3.1.9), encoded by k141_208_5380_4172.

Genes: k141_127_9611_8280, k141_127_7542_6193, k141_132_1855_3147, k141_208_5380_4172, k141_216_45043_45783, k141_216_42723_43745, k141_141_40513_39662, k141_216_43820_45028, k141_132_210_1781